Sulfur relay system - Xanthomonas hortorum
KEGG pathway xhr04122
Organism: Xanthomonas hortorum (Prokaryotes > Bacteria > other Gammaproteobacteria > Xanthomonas)
Genes are placed on KEGG's reference pathway by orthology. The organism may not use every step.
Class: Genetic Information Processing > Folding, sorting and degradation

[Interactions and regulation (reference wiring, genes placed by orthology)]
- XJ27_09690 [moaD] binds XJ27_03555 [moeZR].
- XJ27_09690 [moaD] activates XJ27_09685 [MOCS2B].

[Genes]
- XJ27_01275: sulfurtransferase [K01011; EC 2.8.1.1, 2.8.1.2]
- XJ27_03435: tRNA 2-thiouridine(34) synthase MnmA [K00566; EC 2.8.1.13]
- XJ27_09685: molybdopterin-converting factor chain 2 [K03635; EC 2.8.1.12]
- XJ27_09700: cyclic pyranopterin phosphate synthase [K03639; EC 4.1.99.22]
- XJ27_09690: molybdopterin synthase sulfur carrier subunit [K03636]
- XJ27_03555: molybdopterin biosynthesis protein MoeB [K21147; EC 2.7.7.80, 2.7.7.-, 2.8.1.11, 2.8.1.-]
- XJ27_09695: molybdenum cofactor biosynthesis protein
